One subsystem of bin_169 (David-Lee86/min-com-choc), a genome-scale metabolic model of an organism or community that the file does not name: 4 reactions and 7 genes.

- glycerone phosphate + NAD(P)H + H+ => sn-glycerol 3-phosphate + NAD(P)+ in the cytosol. sn-Glycerol-3-phosphate:NAD+ 2-oxidoreductase, encoded by bin_169_contig6_71197_72216_+.
- an acyl-CoA + sn-glycerol 3-phosphate => a 2-lysophosphatidate + CoA in the cytosol. stearoyl-glycerol-3-phosphate O-acyltransferase, encoded by (bin_169_contig59_11971_12195_+) or (bin_169_contig60_57883_60183_-) or (bin_169_contig14_8268_8957_-) or (bin_169_contig59_11156_11953_+).
- an acyl-CoA + a 2-lysophosphatidate => a phosphatidate + CoA in the cytosol. 1-acyl-sn-glycero-3-phosphate acyltransferase, encoded by bin_169_contig3_10748_11485_-.
- CTP + a phosphatidate + H+ => a CDP-diacylglycerol + diphosphate in the cytosol. CDP diglyceride pyrophosphorylase, encoded by bin_169_contig46_29579_30436_-.

Genes: bin_169_contig59_11971_12195_+, bin_169_contig60_57883_60183_-, bin_169_contig14_8268_8957_-, bin_169_contig59_11156_11953_+, bin_169_contig46_29579_30436_-, bin_169_contig3_10748_11485_-, bin_169_contig6_71197_72216_+

Subsystem: CDP-diacylglycerol biosynthesis I